SRR9220158.asm1 (Gibbons-Lab/2021_microbiome_course_data): genome-scale metabolic model of an organism or community that the file does not name
File SRR9220158.asm1.xml.gz in the GitHub repository Gibbons-Lab/2021_microbiome_course_data.
Description: This model was built with CarveMe version 1.5.1

The model has 3924 reactions, 2167 metabolites and 1581 genes. Metabolites by compartment: cytosol 1249, periplasm 469, extracellular space 449.
The model file names no subsystems; reactions are grouped by the subsystem or pathway that their identifiers have in BiGG, VMH, KEGG or MetaCyc, so a group may be only a fragment of its pathway.

Subsystems (reactions, genes):
- Exchange and demand reactions: 445, 0
- Transport, Inner Membrane: 401, 326
- Transport, Outer Membrane Porin: 283, 12
- Transport: 221, 251
- Alternate Carbon Metabolism: 207, 243
- Glycerophospholipid metabolism: 161, 29
- Cofactor and Prosthetic Group Biosynthesis: 160, 183
- Nucleotide Salvage Pathway: 150, 124
- Fatty Acid Metabolism: 141, 17
- Inorganic Ion Transport and Metabolism: 105, 116
- Transport, Outer Membrane: 87, 28
- PHAs Metabolism: 73, 3
- Transport, extracellular: 63, 74
- Oxidative Phosphorylation: 60, 118
- Arginine and proline metabolism: 58, 56
- Membrane Lipid Metabolism: 57, 22
- Reactions with no subsystem: 55, 49
- Cell Envelope Biosynthesis: 53, 40
- Nucleotide Metabolism: 47, 19
- Amino Acid Metabolism: 44, 20
- Murein Recycling: 38, 46
- Glycolysis / Gluconeogenesis: 32, 60
- Methionine Metabolism: 32, 26
- Purine and Pyrimidine Biosynthesis: 31, 36
- Nitrogen metabolism: 26, 34
- Tyrosine, Tryptophan, and Phenylalanine Metabolism: 25, 36
- Transport, ABC system: 23, 27
- Cofactor and Prosthetic Group Metabolism: 22, 28
- Valine, leucine, and isoleucine metabolism: 21, 29
- Cysteine Metabolism: 20, 38
- Pyruvate metabolism: 20, 41
- Alternate Carbon and Nitrogen source, Amines and Polyamines Metabolism: 20, 13
- Citric Acid Cycle: 19, 40
- Transport, solvent extrusion: 19, 11
- Threonine and Lysine Metabolism: 18, 32
- Glycine and Serine Metabolism: 17, 28
- Folate Metabolism: 17, 22
- Carbohydrates and related molecules: 17, 13
- Amino acids and related molecules: 16, 16
- Pentose phosphate pathway: 15, 26
- Murein Biosynthesis: 15, 19
- Alternate Carbon and Nitrogen source, Dipeptide Metabolism: 14, 2
- Butanoate metabolism: 14, 22
- Starch and sucrose metabolism: 13, 13
- ATP-driven transport: 13, 17
- Histidine metabolism: 13, 14
- 4 hydroxyphenylacetate catabolism: 11, 9
- Energy Production and Conversion: 11, 9
- Valine, leucine and isoleucine degradation: 11, 16
- Purine metabolism: 11, 10
- Lysine metabolism: 11, 11
- Xenobiotic tolerance: 11, 6
- Aromatic Compounds Degradation, Toluene Pathway: 10, 1
- Carbohydrate Metabolism: 10, 8
- Alanine and Aspartate Metabolism: 10, 19
- Alternate Carbon and Nitrogen source, D Amino acids Metabolism: 9, 2
- Pyrimidine metabolism: 9, 7
- Iron uptake and metabolism: 9, 9
- Glutamate metabolism: 9, 20
- Fructose and mannose metabolism: 8, 13
- Methylglyoxal Metabolism: 8, 17
- Lipid Metabolism: 8, 7
- Phenylalanine, tyrosine and tryptophan biosynthesis: 8, 8
- Glycine, serine and threonine metabolism: 8, 14
- Aromatic Compound degradation: 8, 7
- Phosphate and sulfur: 8, 3
- Anaplerotic Reactions: 8, 11
- Metabolite Repair: 8, 2
- Central Metabolism: 7, 12
- Lysine biosynthesis: 7, 5
- Lipids: 7, 11
- Fatty Acid Degradation: 7, 10
- Vitamins and Cofactor Biosynthesis: 7, 6
- Nucleotides: 7, 7
- Secondary transporters: 7, 10
- Energy Metabolism: 7, 15
- Fatty acid activation: 7, 7
- Glyoxylate Metabolism: 6, 11
- Heavy Metal Tolerance: 6, 3
- Terpenoid backbone biosynthesis: 6, 4
- Polyprenyl Metabolism: 6, 4
- Nucleotides and nucleic acids: 5, 5
- Propanoate metabolism: 5, 4
- Redox Metabolism: 5, 9
- Alternate Carbon and Nitrogen source, Nucleotide Metabolism: 5, 2
- PEP-dependent transporter: 5, 12
- Membrane bioenergetics: 5, 16
- Glyoxylate and dicarboxylate metabolism: 5, 11
- Folate biosynthesis: 5, 6
- NAD Metabolism: 5, 6
- Glycolysis: 4, 3
- Aromatic Acid Breakdown: 4, 8
- Selenoamino acid metabolism: 4, 6
- TCA cycle: 4, 7
- Sulfur metabolism: 4, 5
- Pyrimidine catabolism: 4, 3
- Fatty acid synthesis: 4, 7
- Xylan Metabolism: 4, 1
- penicillin breakdown: 3, 4
- Riboflavin metabolism: 3, 7
- Phosphonate and phosphinate metabolism: 3, 1
- Purine metabolism (De novo): 3, 4
- Glycerolipid metabolism: 3, 11
- Tryptophan metabolism: 3, 9
- Vitamin B12 and protoheme metabolism: 3, 2
- Nicotinate and nicotinamide metabolism: 3, 2
- Cell Envelope Biosynthesis, Cellulose Metabolism: 3, 5
- Lysine degradation: 3, 4
- Galactose metabolism: 3, 2
- One carbon pool by folate: 3, 5
- Oxidoreduction of electron transfer metabolites: 3, 5
- Alternate Carbon source: 3, 5
- Glutathione metabolism: 3, 4
- Respiratory chain: 3, 11
- Inorganic polyphosphates metabolism: 3, 2
- Channel-type facilitator: 3, 10
- Cell Wall/Membrane/Envelope Metabolism: 3, 3
- Alternate Carbon: 2, 2
- Pantothenate and CoA biosynthesis: 2, 2
- Ubiquinone and other terpenoid-quinone biosynthesis: 2, 2
- Thiamine metabolism: 2, 2
- Coenzymes and prosthetic groups: 2, 2
- Stickland Reaction: 2, 2
- beta-Alanine metabolism: 2, 2
- Alternate Carbon and Nitrogen source, Ectoine Metabolism: 2, 2
- ROS Detoxification: 2, 4
- Glycerolipid Synthesis: 2, 2
- Other Amino Acid Metabolism: 2, 3
- Sulfite metabolism: 2, 4
- Putative Transporters: 2, 2
- Glucan Metabolism: 2, 1
- Tyrosine metabolism: 2, 2
- Transport of unknown mechanism: 2, 1
- Mannitol Metabolism: 2, 1
- Nitrite metabolism: 2, 2
- Biomass and maintenance functions: 2, 2
- Gluconeogenesis: 2, 4
- Phenylalanine metabolism: 2, 1
- Vitamin B6 metabolism: 2, 3
- Aminosugar metabolism: 2, 4
- Alanine, aspartate and glutamate metabolism: 1, 2
- Aromatic Compounds Degradation, B Ketoadipate pathway: 1, 2
- Benzoate degradation: 1, 2
- Urea cycle and metabolism of amino groups: 1, 2
- Cofactor and Prosthetic Group Biosynthesis, Thiamine Metabolism: 1, 0
- PHB byosynthesis: 1, 1
- Aminosugars metabolism: 1, 1
- Amino acid metabolism: Valine, Leucine and Isoleucine biosynthesis: 1, 3
- Alternate Carbon, Butanediol Metabolism: 1, 2
- Vitamins & Cofactor Biosynthesis: 1, 0
- IMP Biosynthesis: 1, 2
- Ubiquinone Biosynthesis: 1, 1
- Cofactor and Prosthetic Group Biosynthesis, Pantothenate and CoA Biosynthesis: 1, 1
- Urea cycle/amino group metabolism: 1, 1
- ARG transport: 1, 1
- Carbon metabolism: 1, 2
- UTP/CTP de novo Synthesis: 1, 1
- Alternate Carbon, Ascorbate and Aldarate Metabolism: 1, 1
- Methionine Salvage: 1, 0
- Methane metabolism: 1, 10
- Photosynthesis: 1, 2
- Cholesterol metabolism: 1, 3
- Calvin cycle/Pentose phosphate pathway: 1, 1
- Hydrogen production: 1, 2
- Phenylacetyl-CoA pathway: 1, 1
- Teichoic acid biosynthesis: 1, 1
- Citrate cycle (TCA cycle): 1, 1
- Fatty acid elongation: 1, 8
- Laminarine Metabolism: 1, 1
- Membrane Metabolism: 1, 4
- Cofactor and Prosthetic Group Biosynthesis, Terpenoid backbone biosynthesis: 1, 1
- Inositol phosphate metabolism: 1, 1
- 1 2 Propanediol Catabolism: 1, 2
- Inositol Metabolism: 1, 1
- Cofactor biosynthesis: Folate biosynthesis: 1, 1
- Other: 1, 0
- NO3 transport: 1, 2
- Porphyrin and chlorophyll metabolism: 1, 1
- Aromatic Compounds Degradation, Phenylacetyl CoA Catabolom: 1, 0
- Pyruvate metabolism/TCA Reactions: 1, 1
- Glyoxylate Biosynthesis: 1, 0
- Aromatic Compounds Degradation, Homogentisate pathway: 1, 0
- Phosphonate and phosphate metabolism: 1, 2
- CoA Biosynthesis: 1, 1
- Amino acid metabolism: Proline and Arginine metabolism: 1, 0
- Translation: 1, 2
- Raffinose Metabolism: 1, 1
- siderophore biosynthesis: 1, 1
- superoxide radicals degradation: 1, 1
- FUM transport: 1, 1
- Sulfur Cysteine and methionine metabolism: 1, 1
- UREA CYCLE: 1, 1

Biomass reaction Biomass reaction: 0.000223 10-Formyltetrahydrofolate + 0.513689 L-Alanine + 0.000223 S-Adenosyl-L-methionine + 0.295792 L-Arginine + 0.241055 L-Asparagine + 0.241055 L-Aspartate + 54.1248 ATP + 0.005205 Calcium + 0.005205 Chloride + 0.000576 Coenzyme A + 0.0001 Co2+ + 0.133508 CTP + 0.000709 Copper + 0.09158 L-Cysteine + 0.026166 DATP + 0.027017 DCTP + 0.027017 DGTP + 0.026166 DTTP + 0.000223 Flavin adenine dinucleotide oxidized + 0.006715 Fe2+ + 0.007808 Iron (Fe3+) + 0.26316 L-Glutamine + 0.26316 L-Glutamate + 0.612638 Glycine + 0.215096 GTP + 48.6015 H2O + 0.094738 L-Histidine + 0.290529 L-Isoleucine + 0.195193 Potassium + 0.450531 L-Leucine + 0.343161 L-Lysine + 0.153686 L-Methionine + 0.008675 Magnesium + 0.000223 5,10-Methylenetetrahydrofolate + 0.000691 Manganese + 0.0001 Menaquinol 8 + 0.001831 Nicotinamide adenine dinucleotide + 0.000447 Nicotinamide adenine dinucleotide phosphate + 0.185265 L-Phenylalanine + 0.221055 L-Proline + 0.000223 Pyridoxal 5'-phosphate + 0.000223 Riboflavin C17H20N4O6 + 0.215792 L-Serine + 0.004338 Sulfate + 0.000223 5,6,7,8-Tetrahydrofolate + 0.000223 Thiamine diphosphate + 0.253687 L-Threonine + 0.056843 L-Tryptophan + 0.137896 L-Tyrosine + 0.1 Undecaprenyl-diphospho-N-acetylmuramoyl-(N-acetylglucosamine)-L-ala-D-glu-meso-2,6-diaminopimeloyl-D-ala-D-ala + 0.144104 UTP + 0.423162 L-Valine + 0.000341 Zinc => 53.95 ADP + 53.95 H+ + 53.9457 Phosphate + 0.773903 Diphosphate